515621.3 (emmamglass/PATHGENN): Arginine and proline metabolism
Organism: Clostridium botulinum Ba4 str. 657
25 reactions and 53 genes.
The model file names no subsystems; reactions are grouped by the subsystem or pathway that their identifiers have in BiGG, VMH, KEGG or MetaCyc, so a group may be only a fragment of its pathway.
Gene identifiers with a prefix, such as bpj:B2904_orf2101, appear to be sequence matches in KEGG and can belong to other species.

reaction | equation | compartment | EC | gene rule | PMID
carbamoyl-phosphate:N2-acetyl-L-ornithine carbamoyltransferase | Carbamoylphosphate + N-Acetylornithine => N-Acetyl-L-citrulline + Phosphate + H+ | cytosol | 2.1.3.9 | bpj:B2904_orf2101 | -
Acetyl-Coa:Putrescine N-Acetyltransferase | Acetyl-CoA + Putrescine => N-Acetylputrescine + CoA + H+ | cytosol | 2.3.1.57 | sbx:CA265_07995 or bsan:CHH28_07110 or paln:B0W48_16205 or kpf:IX53_01195 or cbv:U729_2398 or vir:X953_07010 or cat:CA2559_12768 or bun:Bun01g_24870 or cbi:CLJ_B1215 or jpo:G7058_08700 or cbi:CLJ_B2137 | -
N-Acetylputrescine:oxygen | H2O + O2 + N-Acetylputrescine => N4-Acetylaminobutanal + NH3 + H2O2 | cytosol | 1.4.3.4 | cbi:CLJ_B1237 | -
N4-Acetylaminobutanal:NAD+ oxidoreductase | H2O + NAD + N4-Acetylaminobutanal <=> 4-Acetamidobutanoate + NADH + 2 H+ | cytosol | 1.2.1.3 | cbi:CLJ_B1148 | -
ARGDC | L-Arginine + H+ <=> Agmatine + CO2 | cytosol | 4.1.1.19 | cbi:CLJ_B3383 | -
AGMATINE-DEIMINASE-RXN | H2O + Agmatine => N-Carbamoylputrescine + NH3 | cytosol | 3.5.3.12 | cbi:CLJ_B0937 | -
Creatinine amidohydrolase | Creatinine + H2O <=> Creatine | cytosol | 3.5.2.10 | crs:FQB35_12790 or cbi:CLJ_0028 or cbi:CLJ_B3714 | -
5-Aminopentanoate:lipoate oxidoreductase (cyclizing) | (R)-Lipoic acid + 5-Aminopentanoate <=> D-Proline + Dihydrolipoate | cytosol | 1.21.4.1 | cbb:CLD_2158 or cbi:CLJ_B2691 or egv:EGCR1_17760 or ccha:ELD05_12230 or cbi:CLJ_B2705 or toc:Toce_1679 or cbi:CLJ_B2707 or cba:CLB_2328 or vao:FA707_05395 | -
ARGININE-DEIMINASE-RXN | H2O + L-Arginine => Citrulline + NH3 | cytosol | 3.5.3.6 | cbi:CLJ_B0099 or cbi:CLJ_B1694 | -
Carbamoyl-phosphate:L-ornithine carbamoyltransferase | Ornithine + Carbamoylphosphate => Phosphate + H+ + Citrulline | cytosol | 2.1.3.3 | cbi:CLJ_B2823 | -
Creatinine iminohydrolase | H2O + H+ + Creatinine <=> N-Methylhydantoin + NH3 | cytosol | 3.5.4.1, 3.5.4.21 | loki:Lokiarch_40350 or nma:NMA1129 or cbi:CLJ_B2277 | -
L-Ornithine Ammonia-Lyase (Cyclizing; L-Proline-Forming) | Ornithine => L-Proline + NH3 | cytosol | 4.3.1.12 | cbi:CLJ_B2805 | -
Proline Racemase | L-Proline => D-Proline | cytosol | 5.1.1.4 | cbi:CLJ_B2701 or hdi:HDIA_0807 or apra:G3A50_21160 | -
1-pyrroline-5-carboxylate reductase | NADP + L-Proline <=> 1-Pyrroline-5-carboxylate + NADPH + 2 H+ | cytosol | 1.5.1.2 | cbi:CLJ_B3454 or fpla:A4U99_07255 | -
1-pyrroline-5-carboxylate reductase | NAD + L-Proline <=> NADH + 2 H+ + 1-Pyrroline-5-carboxylate | cytosol | 1.5.1.2 | cbi:CLJ_B3454 or fpla:A4U99_07255 | -
Atp:L-Arginine Nomega-Phosphotransferase | ATP + L-Arginine <=> Phosphoarginine + ADP + H+ | cytosol | 2.7.3.3 | nsa:Nitsa_0767 | -
HPROa | trans-4-Hydroxy-L-proline + NAD <=> 3-Hydroxy-L-1-pyrroline-5-carboxylate + NADH + 2 H+ | cytosol | 1.5.1.2 | cbi:CLJ_B3454 or fpla:A4U99_07255 | -
L-hydroxyproline dehydrogenase (NADP) | NADP + trans-4-Hydroxy-L-proline <=> NADPH + 2 H+ + 3-Hydroxy-L-1-pyrroline-5-carboxylate | cytosol | 1.5.1.2 | cbi:CLJ_B3454 or fpla:A4U99_07255 | -
L-erythro-4-Hydroxyglutamate:2-oxoglutarate aminotransferase | (2S,4R)-2-amino-4-hydroxypentanedioate + 2-Oxoglutarate <=> (2R)-2-hydroxy-4-oxopentanedioate + L-Glutamate | cytosol | 2.6.1.1, 2.6.1.23 | cbi:CLJ_B1059 or pho:PH0771 or pbs:Plabr_3956 or cbi:CLJ_B1982 or cbi:CLJ_B2623 | -
Amino-Acid N-Acetyltransferase | Acetyl-CoA + L-Glutamate => N-Acetyl-L-glutamate + CoA + H+ | cytosol | 2.3.1.1 | ade:Adeh_1022 or dsy:DSY1415 or bsr:I33_2140 | -
rxn05124 | gamma-L-Glutamylputrescine + H2O + O2 => gamma-glutamyl-gamma-butyraldehyde + NH3 + H2O2 | cytosol | 1.4.3.-, 1.4.3.M3 | btt:HD73_0482 or bac:BamMC406_5161 | -
Urea-1-carboxylate amidohydrolase | Allophanate + H2O + 3 H+ => 2 CO2 + 2 NH3 | cytosol | 3.5.1.54 | ndp:E2C04_14660 | -
4-Guanidinobutanamide amidohydrolase | 4-Guanidinobutanamide + H2O => 4-Guanidinobutanoate + NH3 | cytosol | 3.5.1.4 | lagg:B0E33_10030 | -
4-Aminobutyraldehyde:NAD+ oxidoreductase | 4-Aminobutanal + H2O + NADP <=> GABA + NADPH + 2 H+ | cytosol | 1.2.1.3 | cbi:CLJ_B1148 | -
1-pyrroline dehydrogenase | H2O + NAD + 4-Aminobutanal <=> NADH + 2 H+ + GABA | cytosol | 1.2.1.-, 1.2.1.19, 1.2.1.3 | cbi:CLJ_B1148 | -